L-methionine biosynthesis I in an organism or community that the file does not name
Subsystem of SGB_006 (petemeng/metagenomics-best-practices), a genome-scale metabolic model of an organism or community that the file does not name. It holds 20 reactions and 12 genes.

1. Succinyl-CoA:L-homoserine O-succinyltransferase, EC 2.3.1.46
   Succinyl-CoA + L-Homoserine → CoA + O-Succinyl-L-homoserine  (cytosol)
   Genes: SGB_006__k141_57097_4

2. O-Succinyl-L-homoserine succinate-lyase (adding cysteine), EC 2.5.1.48
   H+ + Succinate + Cystathionine ⇌ L-Cysteine + O-Succinyl-L-homoserine  (cytosol)
   Genes: SGB_006__k141_37740_1 or SGB_006__k141_43602_2 or SGB_006__k141_53070_2 or SGB_006__k141_55943_1 or SGB_006__k141_57235_3

3. L-Cysteine hydrogen-sulfide-lyase (deaminating; pyruvate-forming), EC 4.4.1.1, 4.4.1.28
   H2O + L-Cysteine → H+ + Pyruvate + NH3 + H2S  (cytosol)
   Genes: SGB_006__k141_19411_4 or SGB_006__k141_21056_3 or SGB_006__k141_37740_1 or SGB_006__k141_41346_4 or SGB_006__k141_43602_2 or SGB_006__k141_53070_2 or SGB_006__k141_55943_1 or SGB_006__k141_564_2 or SGB_006__k141_57235_3

4. L-Cystine L-Cysteine-lyase (deaminating), EC 4.4.1.1, 4.4.1.28
   H2O + L-Cystine ⇌ Pyruvate + NH3 + Thiocysteine  (cytosol)
   Genes: SGB_006__k141_19411_4 or SGB_006__k141_21056_3 or SGB_006__k141_37740_1 or SGB_006__k141_41346_4 or SGB_006__k141_43602_2 or SGB_006__k141_53070_2 or SGB_006__k141_55943_1 or SGB_006__k141_564_2 or SGB_006__k141_57235_3

5. O4-succinyl-L-homoserine:hydrogen sulfide S-(3-amino-3-carboxypropyl)transferase, EC 2.5.1.48
   H2S + O-Succinyl-L-homoserine ⇌ Succinate + Homocysteine  (cytosol)
   Genes: SGB_006__k141_37740_1 or SGB_006__k141_43602_2 or SGB_006__k141_53070_2 or SGB_006__k141_55943_1 or SGB_006__k141_57235_3

6. O4-succinyl-L-homoserine:L-selenocysteine Se-(3-amino-3-carboxypropyl)transferase, EC 2.5.1.48
   Selenocysteine + O-Succinylhomoserine ⇌ H+ + Succinate + Selenocystathionine  (cytosol)
   Genes: SGB_006__k141_37740_1 or SGB_006__k141_43602_2 or SGB_006__k141_53070_2 or SGB_006__k141_55943_1 or SGB_006__k141_57235_3

7. O-Succinyl-L-homoserine succinate-lyase (adding cysteine), EC 2.5.1.48
   L-Cysteine + O-Succinyl-L-homoserine ⇌ H+ + Succinate + (2R)-2-azaniumyl-4-{[(2R)-2-azaniumyl-2-carboxylatoethyl]sulfanyl}butanoate  (cytosol)
   Genes: SGB_006__k141_37740_1 or SGB_006__k141_43602_2 or SGB_006__k141_53070_2 or SGB_006__k141_55943_1 or SGB_006__k141_57235_3

8. L-cystathionine L-homocysteine-lyase (deaminating; pyruvate-forming), EC 4.4.1.13
   H2O + (2R)-2-azaniumyl-4-{[(2R)-2-azaniumyl-2-carboxylatoethyl]sulfanyl}butanoate → Pyruvate + NH3 + Homocysteine  (cytosol)
   Genes: SGB_006__k141_37740_1 or SGB_006__k141_43602_2 or SGB_006__k141_53070_2 or SGB_006__k141_55943_1 or SGB_006__k141_57235_3

9. 5-Methyltetrahydrofolate:L-homocysteine S-methyltransferase, EC 2.1.1.13
   Homocysteine + 5-Methyltetrahydrofolate → L-Methionine + Tetrahydrofolate  (cytosol)
   Genes: SGB_006__k141_24861_1

10. 5-Methyltetrahydropteroyltri-L-glutamate:L-homocysteine S-methyltransferase, EC 2.1.1.14
   Homocysteine + 5-Methyltetrahydropteroyltri-L-glutamate → L-Methionine + Tetrahydropteroyltri-L-glutamate  (cytosol)
   Genes: SGB_006__k141_8476_1

11. 5-methyltetrahydropteroyltri-L-glutamate:L-selenohomocysteine Se-methyltransferase, EC 2.1.1.14
   5-Methyltetrahydropteroyltri-L-glutamate + Selenohomocysteine ⇌ Tetrahydropteroyltri-L-glutamate + Selenomethionine  (cytosol)
   Genes: SGB_006__k141_24861_1 or SGB_006__k141_8476_1

12. Selenocystathionine L-homocysteine-lyase (deaminating), EC 4.4.1.13
   H2O + Selenocystathionine → Pyruvate + NH3 + Selenohomocysteine  (cytosol)
   Genes: SGB_006__k141_37740_1 or SGB_006__k141_43602_2 or SGB_006__k141_53070_2 or SGB_006__k141_55943_1 or SGB_006__k141_57235_3

13. O-Acetylhomoserine succinate-lyase (adding cysteine), EC 2.5.1.48
   Selenocysteine + O-Acetylhomoserine ⇌ H+ + Acetate + Selenocystathionine  (cytosol)
   Genes: SGB_006__k141_37740_1 or SGB_006__k141_43602_2 or SGB_006__k141_53070_2 or SGB_006__k141_55943_1 or SGB_006__k141_57235_3

14. O-Acetyl-L-homoserine succinate-lyase (adding cysteine), EC 2.5.1.48
   O-Acetyl-L-homoserine + L-Cysteine ⇌ H+ + Acetate + Cystathionine  (cytosol)
   Genes: SGB_006__k141_37740_1 or SGB_006__k141_43602_2 or SGB_006__k141_53070_2 or SGB_006__k141_55943_1 or SGB_006__k141_57235_3

15. Cystathionine L-homocysteine-lyase (deaminating), EC 4.4.1.13
   H2O + Cystathionine → Pyruvate + NH3 + Homocysteine  (cytosol)
   Genes: SGB_006__k141_37740_1 or SGB_006__k141_43602_2 or SGB_006__k141_53070_2 or SGB_006__k141_55943_1 or SGB_006__k141_57235_3

16. O-phosphorylhomoserine:selenocysteine Se-(3-amino-3-carboxypropyl)transferase, EC 2.5.1.48
   Selenocysteine + O-Phosphorylhomoserine ⇌ Phosphate + H+ + Selenocystathionine  (cytosol)
   Genes: SGB_006__k141_37740_1 or SGB_006__k141_43602_2 or SGB_006__k141_53070_2 or SGB_006__k141_55943_1 or SGB_006__k141_57235_3

17. O-succinylhomoserine lyase (methanethiol), EC 2.5.1.48
   MTTL + O-Succinyl-L-homoserine → H+ + L-Methionine + Succinate  (cytosol)
   Genes: SGB_006__k141_37740_1 or SGB_006__k141_43602_2 or SGB_006__k141_53070_2 or SGB_006__k141_55943_1 or SGB_006__k141_57235_3

18. S-Alkyl-L-cysteine alkylthiol-lyase (deaminating), EC 4.4.1.13
   H2O + H+ + S-Alkyl-L-cysteine → Pyruvate + NH3 + Alkyl thiol  (cytosol)
   Genes: SGB_006__k141_37740_1 or SGB_006__k141_43602_2 or SGB_006__k141_53070_2 or SGB_006__k141_55943_1 or SGB_006__k141_57235_3

19. RS-CH2-CH(NH3+)COO- thiol-lyase (deaminating), EC 4.4.1.13
   H2O + H+ + S-Aryl-L-cysteine → Pyruvate + NH3 + RSH  (cytosol)
   Genes: SGB_006__k141_37740_1 or SGB_006__k141_43602_2 or SGB_006__k141_53070_2 or SGB_006__k141_55943_1 or SGB_006__k141_57235_3

20. O-phosphorylhomoserine:selenocysteine Se-(3-amino-3-carboxypropyl)transferase, EC 2.5.1.48
   O-Phospho-L-homoserine + Selenocysteine → Phosphate + Selenocystathionine  (cytosol)
   Genes: SGB_006__k141_37740_1 or SGB_006__k141_43602_2 or SGB_006__k141_53070_2 or SGB_006__k141_55943_1 or SGB_006__k141_57235_3

Genes: SGB_006__k141_19411_4, SGB_006__k141_21056_3, SGB_006__k141_37740_1, SGB_006__k141_41346_4, SGB_006__k141_43602_2, SGB_006__k141_53070_2, SGB_006__k141_55943_1, SGB_006__k141_564_2, SGB_006__k141_57235_3, SGB_006__k141_24861_1, SGB_006__k141_57097_4, SGB_006__k141_8476_1